# Cardiolipin Biosynthesis CL(16:0/20:2(11Z,14Z)/16:1(9Z)/18:0) (SMP0281354)

Organism: Mus musculus
Category: Metabolite Pathway / Metabolic

## Summary
Cardiolipin (CL) is an important component of the inner mitochondrial membrane where it constitutes about 20% of the total lipid composition. It is essential for the optimal function of numerous enzymes that are involved in mitochondrial energy metabolism (Wikipedia). Cardiolipin biosynthesis occurs mainly in the mitochondria, but there also exists an alternative synthesis route for CDP-diacylglycerol that takes place in the endoplasmic reticulum. This second route may supplement this pathway. All membrane-localized enzymes are coloured dark green in the image. First, dihydroxyacetone phosphate (or glycerone phosphate) from glycolysis is used by the cytosolic enzyme glycerol-3-phosphate dehydrogenase [NAD(+)] to synthesize sn-glycerol 3-phosphate. Second, the mitochondrial outer membrane enzyme glycerol-3-phosphate acyltransferase esterifies an acyl-group to the sn-1 position of sn-glycerol 3-phosphate to form 1-acyl-sn-glycerol 3-phosphate (lysophosphatidic acid or LPA). Third, the enzyme 1-acyl-sn-glycerol-3-phosphate acyltransferase converts LPA into phosphatidic acid (PA or 1,2-diacyl-sn-glycerol 3-phosphate) by esterifying an acyl-group to the sn-2 position of the glycerol backbone. PA is then transferred to the inner mitochondrial membrane to continue cardiolipin synthesis. Fourth, magnesium-dependent phosphatidate cytidylyltransferase catalyzes the conversion of PA into CDP-diacylglycerol. Fifth, CDP-diacylglycerol--glycerol-3-phosphate 3-phosphatidyltransferase synthesizes phosphatidylglycerophosphate (PGP). Sixth, phosphatidylglycerophosphatase and protein-tyrosine phosphatase dephosphorylates PGP to form phosphatidylglycerol (PG). Last, cardiolipin synthase catalyzes the synthesis of cardiolipin by transferring a phosphatidyl group from a second CDP-diacylglycerol to PG. It requires a divalent metal cation cofactor.

## Proteins
Glycerol-3-phosphate dehydrogenase [NAD(+)], cytoplasmic (Gpd1, P13707); Glycerol-3-phosphate dehydrogenase [NAD(+)], cytoplasmic (Gpd1, Q5DTS5); 1-Acyl-sn-glycerol-3-phosphate acyltransferase epsilon (Agpat5, Q9D1E8); 1-acyl-sn-glycerol-3-phosphate acyltransferase epsilon (Agpat5, Q8CGN6); Phosphatidate cytidylyltransferase 2 (Cds2, Q99L43); Phosphatidate cytidylyltransferase 2 (Cds2, Q6NSU1); CDP-diacylglycerol--glycerol-3-phosphate 3-phosphatidyltransferase, mitochondrial (Pgs1, Q8BHF7); CDP-diacylglycerol--glycerol-3-phosphate 3-phosphatidyltransferase, mitochondrial (Pgs1, Q8R4R7); Phosphatidylglycerophosphatase and protein-tyrosine phosphatase 1 (Ptpmt1, Q66GT5); Phosphatidylglycerophosphatase and protein-tyrosine phosphatase 1 (Ptpmt1, Q9D622); Glycerol-3-phosphate acyltransferase; Cardiolipin synthase

## Genes in the diagram
Gpam, Crls1

## Metabolites
CDP-DG(16:1(9Z)/18:0); Coenzyme A; Cytidine monophosphate; Cytidine triphosphate; Dihydroxyacetone phosphate; Eicosadienoyl-CoA; Glycerol 3-phosphate; Hydrogen Ion; LysoPA(16:0/0:0); NAD; NADH; PA(16:0/20:2(11Z,14Z)); PG(16:0/16:0); Phosphate; Pyrophosphate; Water

## Reactions among these elements
1. Dihydroxyacetone phosphate + NADH => Glycerol 3-phosphate + NAD; enzyme: Glycerol-3-phosphate dehydrogenase [NAD(+)], cytoplasmic (Gpd1)
2. LysoPA(16:0/0:0) + Eicosadienoyl-CoA => Coenzyme A + PA(16:0/20:2(11Z,14Z)); enzyme: 1-Acyl-sn-glycerol-3-phosphate acyltransferase epsilon

## References
PMID 3027100, PMID 3755721, PMID 3015943, PMID 1721057, PMID 16682971, PMID 16141072